Path2Models BMID000000140335: Ascorbate and aldarate metabolism
Organism: Prochlorococcus marinus (strain SARG / CCMP1375 / SS120)
3 reactions and 2 genes.
The model assigns no subsystems; reactions are grouped by the KEGG pathway of their KEGG reaction, so a group may be only a fragment of its pathway. Arrows are two-way because the pipeline did not curate directions.

1. 2,5-dioxopentanoate:NADP+ 5-oxidoreductase, EC 1.2.1.-, 1.2.1.26, 1.2.1.3
   H2O + NADP(+) + 2,5-dioxopentanoate ⇌ 2 H(+) + 2-oxoglutarate + NADPH  (intracellular)
   Genes: Pro0374
   KEGG R00264

2. UDP-glucose:NAD+ 6-oxidoreductase, EC 1.1.1.22
   H2O + UDP-D-glucose(2-) + 2 NAD(+) ⇌ 3 H(+) + 2 NADH(2-) + UDP-alpha-D-glucuronate(3-)  (intracellular)
   Genes: Pro1312
   KEGG R00286

3. D-Glucuronolactone:NAD+ oxidoreductase, EC 1.2.1.3
   3 H(+) + NADH(2-) + D-glucarate ⇌ D-glucurono-6,3-lactone + 2 H2O + NAD(+)  (intracellular)
   Genes: Pro0374
   KEGG R02957

Genes: Pro1312, Pro0374